Pathway: Metabolic pathways - Longicatena caecimuris (part 1 of 5)
KEGG pathway lcg01100
Organism: Longicatena caecimuris (Prokaryotes > Bacteria > other Bacillota > Longicatena)
The steps and any description are KEGG's general ones. This genome's genes are matched to them by orthology.
Class: Pathway map

Fatty acid biosynthesis, elongation (module M00083, complete in this genome)
1) Acetyl-[acyl-carrier protein] + Malonyl-[acyl-carrier protein] <=> Acetoacetyl-[acp]. Acetyl-[acyl-carrier protein] + Malonyl-[acyl-carrier protein] <=> Acetoacetyl-[acp] + CO2 + Acyl-carrier protein (R04355, EC 2.3.1.179). Catalysed by 3-oxoacyl-[acyl-carrier-protein] synthase II: fabF (L3BBH23_21500).
2) Acetoacetyl-[acp] <=> (3R)-3-Hydroxybutanoyl-[acyl-carrier protein]. (3R)-3-Hydroxybutanoyl-[acyl-carrier protein] + NADP+ <=> Acetoacetyl-[acp] + NADPH + H+ (R04533, EC 1.1.1.100). Catalysed by 3-oxoacyl-[acyl-carrier protein] reductase: fabG (L3BBH23_21510).
3) (3R)-3-Hydroxybutanoyl-[acyl-carrier protein] <=> But-2-enoyl-[acyl-carrier protein]. (3R)-3-Hydroxybutanoyl-[acyl-carrier protein] <=> But-2-enoyl-[acyl-carrier protein] + H2O (R04428, EC 4.2.1.59). Catalysed by 3-hydroxyacyl-[acyl-carrier-protein] dehydratase: fabZ (L3BBH23_21490).
4) But-2-enoyl-[acyl-carrier protein] <=> Butyryl-[acp]. Butyryl-[acp] + NAD+ <=> But-2-enoyl-[acyl-carrier protein] + NADH + H+ (R04429, EC 1.3.1.9). Catalysed by enoyl-[acyl-carrier protein] reductase II: L3BBH23_21540.
5) Butyryl-[acp] + Malonyl-[acyl-carrier protein] <=> 3-Oxohexanoyl-[acp]. Butyryl-[acp] + Malonyl-[acyl-carrier protein] <=> 3-Oxohexanoyl-[acp] + CO2 + Acyl-carrier protein (R04952, EC 2.3.1.179). Catalysed by 3-oxoacyl-[acyl-carrier-protein] synthase II: fabF.
6) 3-Oxohexanoyl-[acp] <=> (3R)-3-Hydroxyhexanoyl-[acyl-carrier protein]. (3R)-3-Hydroxyhexanoyl-[acyl-carrier protein] + NADP+ <=> 3-Oxohexanoyl-[acp] + NADPH + H+ (R04953, EC 1.1.1.100). Catalysed by 3-oxoacyl-[acyl-carrier protein] reductase: fabG.
7) (3R)-3-Hydroxyhexanoyl-[acyl-carrier protein] <=> trans-Hex-2-enoyl-[acp]. (3R)-3-Hydroxyhexanoyl-[acyl-carrier protein] <=> trans-Hex-2-enoyl-[acp] + H2O (R04954, EC 4.2.1.59). Catalysed by 3-hydroxyacyl-[acyl-carrier-protein] dehydratase: fabZ.
8) trans-Hex-2-enoyl-[acp] <=> Hexanoyl-[acp]. Hexanoyl-[acp] + NAD+ <=> trans-Hex-2-enoyl-[acp] + NADH + H+ (R04955, EC 1.3.1.9). Catalysed by enoyl-[acyl-carrier protein] reductase II: L3BBH23_21540.
9) Hexanoyl-[acp] + Malonyl-[acyl-carrier protein] <=> 3-Oxooctanoyl-[acp]. Hexanoyl-[acp] + Malonyl-[acyl-carrier protein] <=> 3-Oxooctanoyl-[acp] + CO2 + Acyl-carrier protein (R04957, EC 2.3.1.179). Catalysed by 3-oxoacyl-[acyl-carrier-protein] synthase II: fabF.
10) 3-Oxooctanoyl-[acp] <=> (3R)-3-Hydroxyoctanoyl-[acyl-carrier protein]. (3R)-3-Hydroxyoctanoyl-[acyl-carrier protein] + NADP+ <=> 3-Oxooctanoyl-[acp] + NADPH + H+ (R04536, EC 1.1.1.100). Catalysed by 3-oxoacyl-[acyl-carrier protein] reductase: fabG.
11) (3R)-3-Hydroxyoctanoyl-[acyl-carrier protein] <=> trans-Oct-2-enoyl-[acp]. (3R)-3-Hydroxyoctanoyl-[acyl-carrier protein] <=> trans-Oct-2-enoyl-[acp] + H2O (R04537, EC 4.2.1.59). Catalysed by 3-hydroxyacyl-[acyl-carrier-protein] dehydratase: fabZ.
12) trans-Oct-2-enoyl-[acp] <=> Octanoyl-[acp]. Octanoyl-[acp] + NAD+ <=> trans-Oct-2-enoyl-[acp] + NADH + H+ (R04958, EC 1.3.1.9). Catalysed by enoyl-[acyl-carrier protein] reductase II: L3BBH23_21540.
13) Octanoyl-[acp] + Malonyl-[acyl-carrier protein] <=> 3-Oxodecanoyl-[acp]. Octanoyl-[acp] + Malonyl-[acyl-carrier protein] <=> 3-Oxodecanoyl-[acp] + CO2 + Acyl-carrier protein (R04960, EC 2.3.1.179). Catalysed by 3-oxoacyl-[acyl-carrier-protein] synthase II: fabF.
14) 3-Oxodecanoyl-[acp] <=> (3R)-3-Hydroxydecanoyl-[acyl-carrier protein]. (3R)-3-Hydroxydecanoyl-[acyl-carrier protein] + NADP+ <=> 3-Oxodecanoyl-[acp] + NADPH (R04534, EC 1.1.1.100). Catalysed by 3-oxoacyl-[acyl-carrier protein] reductase: fabG.
15) (3R)-3-Hydroxydecanoyl-[acyl-carrier protein] <=> trans-Dec-2-enoyl-[acp]. (3R)-3-Hydroxydecanoyl-[acyl-carrier protein] <=> trans-Dec-2-enoyl-[acp] + H2O (R04535, EC 4.2.1.59). Catalysed by 3-hydroxyacyl-[acyl-carrier-protein] dehydratase: fabZ.
16) trans-Dec-2-enoyl-[acp] <=> Decanoyl-[acp]. Decanoyl-[acp] + NAD+ <=> trans-Dec-2-enoyl-[acp] + NADH + H+ (R04961, EC 1.3.1.9). Catalysed by enoyl-[acyl-carrier protein] reductase II: L3BBH23_21540.
17) Decanoyl-[acp] + Malonyl-[acyl-carrier protein] <=> 3-Oxododecanoyl-[acp]. Decanoyl-[acp] + Malonyl-[acyl-carrier protein] <=> 3-Oxododecanoyl-[acp] + CO2 + Acyl-carrier protein (R04963, EC 2.3.1.179). Catalysed by 3-oxoacyl-[acyl-carrier-protein] synthase II: fabF.
18) 3-Oxododecanoyl-[acp] <=> (3R)-3-Hydroxydodecanoyl-[acyl-carrier protein]. (3R)-3-Hydroxydodecanoyl-[acyl-carrier protein] + NADP+ <=> 3-Oxododecanoyl-[acp] + NADPH + H+ (R04964, EC 1.1.1.100). Catalysed by 3-oxoacyl-[acyl-carrier protein] reductase: fabG.
19) (3R)-3-Hydroxydodecanoyl-[acyl-carrier protein] <=> trans-Dodec-2-enoyl-[acp]. (3R)-3-Hydroxydodecanoyl-[acyl-carrier protein] <=> trans-Dodec-2-enoyl-[acp] + H2O (R04965, EC 4.2.1.59). Catalysed by 3-hydroxyacyl-[acyl-carrier-protein] dehydratase: fabZ.
20) trans-Dodec-2-enoyl-[acp] <=> Dodecanoyl-[acyl-carrier protein]. Dodecanoyl-[acyl-carrier protein] + NAD+ <=> trans-Dodec-2-enoyl-[acp] + NADH + H+ (R04724, EC 1.3.1.9). Catalysed by enoyl-[acyl-carrier protein] reductase II: L3BBH23_21540.
21) Dodecanoyl-[acyl-carrier protein] + Malonyl-[acyl-carrier protein] <=> 3-Oxotetradecanoyl-[acp]. Dodecanoyl-[acyl-carrier protein] + Malonyl-[acyl-carrier protein] <=> 3-Oxotetradecanoyl-[acp] + CO2 + Acyl-carrier protein (R04726, EC 2.3.1.179). Catalysed by 3-oxoacyl-[acyl-carrier-protein] synthase II: fabF.
22) 3-Oxotetradecanoyl-[acp] <=> (3R)-3-Hydroxytetradecanoyl-[acyl-carrier protein]. (3R)-3-Hydroxytetradecanoyl-[acyl-carrier protein] + NADP+ <=> 3-Oxotetradecanoyl-[acp] + NADPH + H+ (R04566, EC 1.1.1.100). Catalysed by 3-oxoacyl-[acyl-carrier protein] reductase: fabG.
23) (3R)-3-Hydroxytetradecanoyl-[acyl-carrier protein] <=> trans-Tetradec-2-enoyl-[acp]. (3R)-3-Hydroxytetradecanoyl-[acyl-carrier protein] <=> trans-Tetradec-2-enoyl-[acp] + H2O (R04568, EC 4.2.1.59). Catalysed by 3-hydroxyacyl-[acyl-carrier-protein] dehydratase: fabZ.
24) trans-Tetradec-2-enoyl-[acp] <=> Tetradecanoyl-[acp]. Tetradecanoyl-[acp] + NAD+ <=> trans-Tetradec-2-enoyl-[acp] + NADH + H+ (R04966, EC 1.3.1.9). Catalysed by enoyl-[acyl-carrier protein] reductase II: L3BBH23_21540.
25) Tetradecanoyl-[acp] + Malonyl-[acyl-carrier protein] <=> 3-Oxohexadecanoyl-[acp]. Tetradecanoyl-[acp] + Malonyl-[acyl-carrier protein] <=> 3-Oxohexadecanoyl-[acp] + CO2 + Acyl-carrier protein (R04968, EC 2.3.1.179). Catalysed by 3-oxoacyl-[acyl-carrier-protein] synthase II: fabF.
26) 3-Oxohexadecanoyl-[acp] <=> (3R)-3-Hydroxypalmitoyl-[acyl-carrier protein]. (3R)-3-Hydroxypalmitoyl-[acyl-carrier protein] + NADP+ <=> 3-Oxohexadecanoyl-[acp] + NADPH + H+ (R04543, EC 1.1.1.100). Catalysed by 3-oxoacyl-[acyl-carrier protein] reductase: fabG.
27) (3R)-3-Hydroxypalmitoyl-[acyl-carrier protein] <=> trans-Hexadec-2-enoyl-[acp]. (3R)-3-Hydroxypalmitoyl-[acyl-carrier protein] <=> trans-Hexadec-2-enoyl-[acp] + H2O (R04544, EC 4.2.1.59). Catalysed by 3-hydroxyacyl-[acyl-carrier-protein] dehydratase: fabZ.
28) trans-Hexadec-2-enoyl-[acp] <=> Hexadecanoyl-[acp]. Hexadecanoyl-[acp] + NAD+ <=> trans-Hexadec-2-enoyl-[acp] + NADH + H+ (R04969, EC 1.3.1.9). Catalysed by enoyl-[acyl-carrier protein] reductase II: L3BBH23_21540.

Valine/isoleucine biosynthesis, pyruvate => valine / 2-oxobutanoate => isoleucine (module M00019, complete in this genome)
1) Pyruvate <=> (S)-2-Acetolactate. (S)-2-Acetolactate + CO2 <=> 2 Pyruvate (R00226, EC 2.2.1.6). Catalysed by acetolactate synthase I/II/III large subunit: ilvB (L3BBH23_17380); acetolactate synthase I/III small subunit: ilvN (L3BBH23_17370).
2) (S)-2-Acetolactate <=> 3-Hydroxy-3-methyl-2-oxobutanoic acid (R05071, EC 1.1.1.86). Catalysed by ketol-acid reductoisomerase: ilvC (L3BBH23_17360).
3) 3-Hydroxy-3-methyl-2-oxobutanoic acid => (R)-2,3-Dihydroxy-3-methylbutanoate. (R)-2,3-Dihydroxy-3-methylbutanoate + NADP+ <=> 3-Hydroxy-3-methyl-2-oxobutanoic acid + NADPH + H+ (R04440, EC 1.1.1.86). Catalysed by ketol-acid reductoisomerase: ilvC.
* Alternative to steps 2-3: (S)-2-Acetolactate => (R)-2,3-Dihydroxy-3-methylbutanoate. (R)-2,3-Dihydroxy-3-methylbutanoate + NADP+ <=> (S)-2-Acetolactate + NADPH + H+ (R04439, EC 1.1.1.86). Catalysed by ketol-acid reductoisomerase: ilvC.
4) (R)-2,3-Dihydroxy-3-methylbutanoate <=> 3-Methyl-2-oxobutanoic acid. (R)-2,3-Dihydroxy-3-methylbutanoate <=> 3-Methyl-2-oxobutanoic acid + H2O (R04441, EC 4.2.1.9). Catalysed by dihydroxy-acid dehydratase: ilvD (L3BBH23_17350).
5) 3-Methyl-2-oxobutanoic acid <=> L-Valine. L-Valine + 2-Oxoglutarate <=> 3-Methyl-2-oxobutanoic acid + L-Glutamate (R01214, EC 2.6.1.42). Catalysed by branched-chain amino acid aminotransferase: ilvE (L3BBH23_11590).
6) New starting compound: 2-Oxobutanoate <=> (S)-2-Aceto-2-hydroxybutanoate. Pyruvate + 2-Oxobutanoate <=> (S)-2-Aceto-2-hydroxybutanoate + CO2 (R08648, EC 2.2.1.6). Catalysed by acetolactate synthase I/II/III large subunit: ilvB; acetolactate synthase I/III small subunit: ilvN.
7) (S)-2-Aceto-2-hydroxybutanoate <=> (R)-3-Hydroxy-3-methyl-2-oxopentanoate (R05069, EC 1.1.1.86). Catalysed by ketol-acid reductoisomerase: ilvC.
8) (R)-3-Hydroxy-3-methyl-2-oxopentanoate => (R)-2,3-Dihydroxy-3-methylpentanoate. (R)-2,3-Dihydroxy-3-methylpentanoate + NADP+ <=> (R)-3-Hydroxy-3-methyl-2-oxopentanoate + NADPH + H+ (R05068, EC 1.1.1.86). Catalysed by ketol-acid reductoisomerase: ilvC.
9) (R)-2,3-Dihydroxy-3-methylpentanoate <=> (S)-3-Methyl-2-oxopentanoic acid. (R)-2,3-Dihydroxy-3-methylpentanoate <=> (S)-3-Methyl-2-oxopentanoic acid + H2O (R05070, EC 4.2.1.9). Catalysed by dihydroxy-acid dehydratase: ilvD.
10) (S)-3-Methyl-2-oxopentanoic acid <=> L-Isoleucine. L-Isoleucine + 2-Oxoglutarate <=> (S)-3-Methyl-2-oxopentanoic acid + L-Glutamate (R02199, EC 2.6.1.42). Catalysed by branched-chain amino acid aminotransferase: ilvE.

Histidine biosynthesis, PRPP => histidine (module M00026, complete in this genome)
1) 5-Phospho-alpha-D-ribose 1-diphosphate <=> 1-(5-Phospho-D-ribosyl)-ATP. 1-(5-Phospho-D-ribosyl)-ATP + Diphosphate <=> ATP + 5-Phospho-alpha-D-ribose 1-diphosphate (R01071, EC 2.4.2.17). Catalysed by ATP phosphoribosyltransferase: hisG (L3BBH23_07080); ATP phosphoribosyltransferase regulatory subunit: hisZ (L3BBH23_07070).
2) 1-(5-Phospho-D-ribosyl)-ATP <=> Phosphoribosyl-AMP. 1-(5-Phospho-D-ribosyl)-ATP + H2O <=> Phosphoribosyl-AMP + Diphosphate (R04035, EC 3.6.1.31). Catalysed by phosphoribosyl-ATP pyrophosphohydrolase: hisE (L3BBH23_07160).
3) Phosphoribosyl-AMP <=> 5-(5-Phospho-D-ribosylaminoformimino)-1-(5-phosphoribosyl)-imidazole-4-carboxamide. Phosphoribosyl-AMP + H2O <=> 5-(5-Phospho-D-ribosylaminoformimino)-1-(5-phosphoribosyl)-imidazole-4-carboxamide (R04037, EC 3.5.4.19). Catalysed by phosphoribosyl-AMP cyclohydrolase: L3BBH23_07150.
4) 5-(5-Phospho-D-ribosylaminoformimino)-1-(5-phosphoribosyl)-imidazole-4-carboxamide <=> N-(5'-Phospho-D-1'-ribulosylformimino)-5-amino-1-(5''-phospho-D-ribosyl)-4-imidazolecarboxamide (R04640, EC 5.3.1.16). Catalysed by phosphoribosylformimino-5-aminoimidazole carboxamide ribotide isomerase: hisA (L3BBH23_07130).
5) N-(5'-Phospho-D-1'-ribulosylformimino)-5-amino-1-(5''-phospho-D-ribosyl)-4-imidazolecarboxamide <=> D-erythro-1-(Imidazol-4-yl)glycerol 3-phosphate. N-(5'-Phospho-D-1'-ribulosylformimino)-5-amino-1-(5''-phospho-D-ribosyl)-4-imidazolecarboxamide + L-Glutamine <=> D-erythro-1-(Imidazol-4-yl)glycerol 3-phosphate + 1-(5'-Phosphoribosyl)-5-amino-4-imidazolecarboxamide + L-Glutamate (R04558, EC 4.3.2.10). Catalysed by imidazole glycerol-phosphate synthase subunit HisF: hisF (L3BBH23_07140); imidazole glycerol-phosphate synthase subunit HisH: hisH (L3BBH23_07120).
6) D-erythro-1-(Imidazol-4-yl)glycerol 3-phosphate <=> 3-(Imidazol-4-yl)-2-oxopropyl phosphate. D-erythro-1-(Imidazol-4-yl)glycerol 3-phosphate <=> 3-(Imidazol-4-yl)-2-oxopropyl phosphate + H2O (R03457, EC 4.2.1.19). Catalysed by imidazoleglycerol-phosphate dehydratase: hisB (L3BBH23_07110).
7) 3-(Imidazol-4-yl)-2-oxopropyl phosphate <=> L-Histidinol phosphate. L-Histidinol phosphate + 2-Oxoglutarate <=> 3-(Imidazol-4-yl)-2-oxopropyl phosphate + L-Glutamate (R03243, EC 2.6.1.9). Catalysed by histidinol-phosphate aminotransferase: hisC (L3BBH23_07100).
8) L-Histidinol phosphate <=> L-Histidinol. L-Histidinol phosphate + H2O <=> L-Histidinol + Orthophosphate (R03013, EC 3.1.3.15). Catalysed by histidinol-phosphatase (PHP family): L3BBH23_03640, L3BBH23_05510, L3BBH23_17070, L3BBH23_28020.
9) L-Histidinol <=> L-Histidinal. L-Histidinol + NAD+ <=> L-Histidinal + NADH + H+ (R03012, EC 1.1.1.23). Catalysed by histidinol dehydrogenase: hisD (L3BBH23_07090).
10) L-Histidinal <=> L-Histidine. L-Histidinal + H2O + NAD+ <=> L-Histidine + NADH + H+ (R01163, EC 1.1.1.23). Catalysed by histidinol dehydrogenase: hisD.

Glycolysis (Embden-Meyerhof pathway), glucose => pyruvate (module M00001, complete in this genome)
1) alpha-D-Glucose <=> alpha-D-Glucose 6-phosphate. ATP + alpha-D-Glucose <=> ADP + alpha-D-Glucose 6-phosphate (R01786, EC 2.7.1.2). Catalysed by glucokinase: L3BBH23_07020, glcK (L3BBH23_16840).
2) alpha-D-Glucose 6-phosphate <=> D-Fructose 6-phosphate (R13199, EC 5.3.1.9). Catalysed by glucose-6-phosphate isomerase: pgi (L3BBH23_10240); glucose-6-phosphate isomerase, archaeal: L3BBH23_10080, L3BBH23_25290, L3BBH23_25300.
3) D-Fructose 6-phosphate <=> D-Fructose 1,6-bisphosphate. ATP + D-Fructose 6-phosphate <=> ADP + D-Fructose 1,6-bisphosphate (R00756, EC 2.7.1.11). Catalysed by 6-phosphofructokinase 1: pfkA (L3BBH23_16880).
4) D-Fructose 1,6-bisphosphate <=> Glycerone phosphate + D-Glyceraldehyde 3-phosphate (R01068, EC 4.1.2.13). Catalysed by fructose-bisphosphate aldolase, class I: fda (L3BBH23_11610); fructose-bisphosphate aldolase, class II: L3BBH23_02460, L3BBH23_07000, L3BBH23_07010, fba (L3BBH23_07600), L3BBH23_08630, L3BBH23_27630.
5) Glycerone phosphate <=> D-Glyceraldehyde 3-phosphate. D-Glyceraldehyde 3-phosphate <=> Glycerone phosphate (R01015, EC 5.3.1.1). Catalysed by triosephosphate isomerase (TIM): tpiA (L3BBH23_27200).
6) D-Glyceraldehyde 3-phosphate <=> 3-Phospho-D-glyceroyl phosphate. D-Glyceraldehyde 3-phosphate + Orthophosphate + NAD+ <=> 3-Phospho-D-glyceroyl phosphate + NADH + H+ (R01061, EC 1.2.1.12). Catalysed by glyceraldehyde 3-phosphate dehydrogenase (phosphorylating): gapA (L3BBH23_26170).
7) 3-Phospho-D-glyceroyl phosphate <=> 3-Phospho-D-glycerate. ATP + 3-Phospho-D-glycerate <=> ADP + 3-Phospho-D-glyceroyl phosphate (R01512, EC 2.7.2.3). Catalysed by phosphoglycerate kinase: pgk (L3BBH23_27210).
8) 3-Phospho-D-glycerate <=> 2-Phospho-D-glycerate. 2-Phospho-D-glycerate <=> 3-Phospho-D-glycerate (R01518, EC 5.4.2.12). Catalysed by 2,3-bisphosphoglycerate-independent phosphoglycerate mutase: gpmI (L3BBH23_01740).
9) 2-Phospho-D-glycerate <=> Phosphoenolpyruvate. 2-Phospho-D-glycerate <=> Phosphoenolpyruvate + H2O (R00658, EC 4.2.1.11). Catalysed by enolase 1/2/3: eno (L3BBH23_26060).
10) Phosphoenolpyruvate <=> Pyruvate. ATP + Pyruvate <=> ADP + Phosphoenolpyruvate (R00200, EC 2.7.1.40). Catalysed by pyruvate kinase: L3BBH23_10290, pyk (L3BBH23_16870).

Deoxyribonucleotide biosynthesis, ADP/GDP/CDP/UDP => dATP/dGTP/dCTP/dUTP (module M00053, complete in this genome)
1) ADP <=> dADP. dADP + Thioredoxin disulfide + H2O <=> Thioredoxin + ADP (R02017, EC 1.17.4.1). Catalysed by ribonucleoside-diphosphate reductase alpha chain: L3BBH23_22330; ribonucleoside-diphosphate reductase beta chain: nrdB (L3BBH23_22320).
2) dADP <=> dATP. ATP + dADP <=> ADP + dATP (R01137, EC 2.7.4.6). Catalysed by nucleoside-diphosphate kinase: L3BBH23_23740.
3) New starting compound: GDP <=> dGDP. dGDP + Thioredoxin disulfide + H2O <=> GDP + Thioredoxin (R02019, EC 1.17.4.1). Catalysed by ribonucleoside-diphosphate reductase alpha chain: L3BBH23_22330; ribonucleoside-diphosphate reductase beta chain: nrdB.
4) dGDP <=> dGTP. ATP + dGDP <=> ADP + dGTP (R01857, EC 2.7.4.6). Catalysed by nucleoside-diphosphate kinase: L3BBH23_23740.
5) New starting compound: CDP <=> dCDP. dCDP + Thioredoxin disulfide + H2O <=> Thioredoxin + CDP (R02024, EC 1.17.4.1). Catalysed by ribonucleoside-diphosphate reductase alpha chain: L3BBH23_22330; ribonucleoside-diphosphate reductase beta chain: nrdB.
6) dCDP <=> dCTP. ATP + dCDP <=> ADP + dCTP (R02326, EC 2.7.4.6). Catalysed by nucleoside-diphosphate kinase: L3BBH23_23740.
7) New starting compound: UDP <=> dUDP. dUDP + Thioredoxin disulfide + H2O <=> Thioredoxin + UDP (R02018, EC 1.17.4.1). Catalysed by ribonucleoside-diphosphate reductase alpha chain: L3BBH23_22330; ribonucleoside-diphosphate reductase beta chain: nrdB.
8) dUDP <=> dUTP. ATP + dUDP <=> ADP + dUTP (R02331, EC 2.7.4.6). Catalysed by nucleoside-diphosphate kinase: L3BBH23_23740.

Lysine biosynthesis, DAP dehydrogenase pathway, aspartate => lysine (module M00526, complete in this genome)
1) L-Aspartate <=> 4-Phospho-L-aspartate. ATP + L-Aspartate <=> ADP + 4-Phospho-L-aspartate (R00480, EC 2.7.2.4). Catalysed by aspartate kinase: lysC_1 (L3BBH23_01570), L3BBH23_05820, lysC_2 (L3BBH23_24800).
2) 4-Phospho-L-aspartate <=> L-Aspartate 4-semialdehyde. L-Aspartate 4-semialdehyde + Orthophosphate + NADP+ <=> 4-Phospho-L-aspartate + NADPH + H+ (R02291, EC 1.2.1.11). Catalysed by aspartate-semialdehyde dehydrogenase: L3BBH23_24810.
3) L-Aspartate 4-semialdehyde <=> (2S,4S)-4-Hydroxy-2,3,4,5-tetrahydrodipicolinate. L-Aspartate 4-semialdehyde + Pyruvate <=> (2S,4S)-4-Hydroxy-2,3,4,5-tetrahydrodipicolinate + H2O (R10147, EC 4.3.3.7). Catalysed by 4-hydroxy-tetrahydrodipicolinate synthase: dapA1 (L3BBH23_01560), dapA (L3BBH23_13830).
4) (2S,4S)-4-Hydroxy-2,3,4,5-tetrahydrodipicolinate <=> 2,3,4,5-Tetrahydrodipicolinate. 2,3,4,5-Tetrahydrodipicolinate + NAD+ + H2O <=> (2S,4S)-4-Hydroxy-2,3,4,5-tetrahydrodipicolinate + NADH + H+ (R04198, EC 1.17.1.8). Catalysed by 4-hydroxy-tetrahydrodipicolinate reductase: dapB1 (L3BBH23_01550). Alternatively: 2,3,4,5-Tetrahydrodipicolinate + NADP+ + H2O <=> (2S,4S)-4-Hydroxy-2,3,4,5-tetrahydrodipicolinate + NADPH + H+ (R04199, EC 1.17.1.8). Catalysed by 4-hydroxy-tetrahydrodipicolinate reductase: dapB1.
5) 2,3,4,5-Tetrahydrodipicolinate <=> L-2-Amino-6-oxoheptanedioate. L-2-Amino-6-oxoheptanedioate <=> 2,3,4,5-Tetrahydrodipicolinate + H2O (R04336). Non-enzymatic.
6) L-2-Amino-6-oxoheptanedioate <=> meso-2,6-Diaminoheptanedioate. meso-2,6-Diaminoheptanedioate + NADP+ + H2O <=> L-2-Amino-6-oxoheptanedioate + Ammonia + NADPH + H+ (R02755, EC 1.4.1.16). Catalysed by diaminopimelate dehydrogenase: L3BBH23_21360.
7) meso-2,6-Diaminoheptanedioate <=> L-Lysine. meso-2,6-Diaminoheptanedioate <=> L-Lysine + CO2 (R00451, EC 4.1.1.20). Catalysed by diaminopimelate decarboxylase: lysA (L3BBH23_01580).

Threonine biosynthesis, aspartate => homoserine => threonine (module M00018, complete in this genome)
1) L-Aspartate <=> 4-Phospho-L-aspartate. Reaction R00480 (lysC_1, L3BBH23_05820, lysC_2), as in step 1 of module M00526.
2) 4-Phospho-L-aspartate <=> L-Aspartate 4-semialdehyde. Reaction R02291 (L3BBH23_24810), as in step 2 of module M00526.
3) L-Aspartate 4-semialdehyde <=> L-Homoserine. L-Homoserine + NAD+ <=> L-Aspartate 4-semialdehyde + NADH + H+ (R01773, EC 1.1.1.3). Catalysed by homoserine dehydrogenase: L3BBH23_24790. Alternatively: L-Homoserine + NADP+ <=> L-Aspartate 4-semialdehyde + NADPH + H+ (R01775, EC 1.1.1.3). Catalysed by homoserine dehydrogenase: L3BBH23_24790.
4) L-Homoserine <=> O-Phospho-L-homoserine. ATP + L-Homoserine <=> ADP + O-Phospho-L-homoserine (R01771, EC 2.7.1.39). Catalysed by homoserine kinase: thrB (L3BBH23_24770).
5) O-Phospho-L-homoserine <=> L-Threonine. O-Phospho-L-homoserine + H2O <=> L-Threonine + Orthophosphate (R01466, EC 4.2.3.1). Catalysed by threonine synthase: L3BBH23_24780.

Pyrimidine deoxyribonucleotide biosynthesis, UDP => dTTP (module M00938, complete in this genome)
1) UDP <=> dUDP. Reaction R02018 (L3BBH23_22330, nrdB), as in step 7 of module M00053.
2) dUDP <=> dUTP. Reaction R02331 (L3BBH23_23740), as in step 8 of module M00053.
3) dUTP <=> dUMP. dUTP + H2O <=> dUMP + Diphosphate (R02100, EC 3.6.1.23). Catalysed by dUTP diphosphatase: dut_1 (L3BBH23_11900), dut_2 (L3BBH23_19610).
4) dUMP <=> dTMP. 5,10-Methylenetetrahydrofolate + dUMP + NADPH + H+ <=> Tetrahydrofolate + dTMP + NADP+ (R06613, EC 2.1.1.148). Catalysed by thymidylate synthase (FAD): L3BBH23_19620.
5) dTMP <=> dTDP. ATP + dTMP <=> ADP + dTDP (R02094, EC 2.7.4.9). Catalysed by dTMP kinase: tmk (L3BBH23_00270).
6) dTDP <=> dTTP. ATP + dTDP <=> ADP + dTTP (R02093, EC 2.7.4.6). Catalysed by nucleoside-diphosphate kinase: L3BBH23_23740.

Ornithine biosynthesis, glutamate => ornithine (module M00028, complete in this genome)
1) L-Glutamate <=> N-Acetyl-L-glutamate. Acetyl-CoA + L-Glutamate <=> CoA + N-Acetyl-L-glutamate (R00259, EC 2.3.1.1). Catalysed by glutamate N-acetyltransferase / amino-acid N-acetyltransferase: argJ (L3BBH23_12670).
2) N-Acetyl-L-glutamate <=> N-Acetyl-L-glutamate 5-phosphate. ATP + N-Acetyl-L-glutamate <=> ADP + N-Acetyl-L-glutamate 5-phosphate (R02649, EC 2.7.2.8). Catalysed by acetylglutamate kinase: argB (L3BBH23_12680).
3) N-Acetyl-L-glutamate 5-phosphate <=> N-Acetyl-L-glutamate 5-semialdehyde. N-Acetyl-L-glutamate 5-semialdehyde + Orthophosphate + NADP+ <=> N-Acetyl-L-glutamate 5-phosphate + NADPH + H+ (R03443, EC 1.2.1.38). Catalysed by N-acetyl-gamma-glutamyl-phosphate reductase: argC (L3BBH23_12660).
4) N-Acetyl-L-glutamate 5-semialdehyde <=> N-Acetylornithine. N-Acetylornithine + 2-Oxoglutarate <=> N-Acetyl-L-glutamate 5-semialdehyde + L-Glutamate (R02283, EC 2.6.1.11). Catalysed by acetylornithine/N-succinyldiaminopimelate aminotransferase: argD (L3BBH23_12690).
5) N-Acetylornithine <=> L-Ornithine. N-Acetylornithine + L-Glutamate <=> L-Ornithine + N-Acetyl-L-glutamate (R02282, EC 2.3.1.35). Catalysed by glutamate N-acetyltransferase / amino-acid N-acetyltransferase: argJ.

Guanine ribonucleotide biosynthesis, IMP => GDP,GTP (module M00050, complete in this genome)
1) IMP <=> Xanthosine 5'-phosphate. IMP + NAD+ + H2O <=> Xanthosine 5'-phosphate + NADH + H+ (R01130, EC 1.1.1.205). Catalysed by IMP dehydrogenase: L3BBH23_27310.
2) Xanthosine 5'-phosphate <=> GMP. ATP + Xanthosine 5'-phosphate + Ammonia <=> AMP + Diphosphate + GMP (R01230, EC 6.3.5.2). Catalysed by GMP synthase (glutamine-hydrolysing): guaA (L3BBH23_08220), guaA2 (L3BBH23_21170). Alternatively: ATP + Xanthosine 5'-phosphate + L-Glutamine + H2O <=> AMP + Diphosphate + GMP + L-Glutamate (R01231, EC 6.3.5.2). Catalysed by GMP synthase (glutamine-hydrolysing): guaA, guaA2.
3) GMP <=> GDP. ATP + GMP <=> ADP + GDP (R00332, EC 2.7.4.8). Catalysed by guanylate kinase: gmk (L3BBH23_17320).
4) GDP <=> GTP. ATP + GDP <=> ADP + GTP (R00330, EC 2.7.4.6). Catalysed by nucleoside-diphosphate kinase: L3BBH23_23740.

Pyrimidine ribonucleotide biosynthesis, UMP => UDP/UTP,CDP/CTP (module M00052, complete in this genome)
1) UMP <=> UDP. ATP + UMP <=> ADP + UDP (R00158, EC 2.7.4.22). Catalysed by uridylate kinase: pyrH (L3BBH23_13480).
2) UDP <=> UTP. ATP + UDP <=> ADP + UTP (R00156, EC 2.7.4.6). Catalysed by nucleoside-diphosphate kinase: L3BBH23_23740.
3) UTP <=> CTP. ATP + UTP + Ammonia <=> ADP + Orthophosphate + CTP (R00571, EC 6.3.4.2). Catalysed by CTP synthase: pyrG (L3BBH23_14440). Alternatively: ATP + UTP + L-Glutamine + H2O <=> ADP + Orthophosphate + CTP + L-Glutamate (R00573, EC 6.3.4.2). Catalysed by CTP synthase: pyrG.
4) CTP <=> CDP. ATP + CDP <=> ADP + CTP (R00570, EC 2.7.4.6). Catalysed by nucleoside-diphosphate kinase: L3BBH23_23740.

Citrate cycle, first carbon oxidation, oxaloacetate => 2-oxoglutarate (module M00010, complete in this genome)
1) Oxaloacetate + Acetyl-CoA <=> Citrate. Citrate + CoA <=> Acetyl-CoA + H2O + Oxaloacetate (R00351, EC 2.3.3.1). Catalysed by citrate synthase: L3BBH23_20380.
2) Citrate <=> Isocitrate. Citrate <=> cis-Aconitate + H2O (R01325, EC 4.2.1.3). Catalysed by aconitate hydratase: L3BBH23_20390. Then: Isocitrate <=> cis-Aconitate + H2O (R01900, EC 4.2.1.3). Catalysed by aconitate hydratase: L3BBH23_20390. Alternatively: Citrate <=> Isocitrate (R01324, EC 4.2.1.3). Catalysed by aconitate hydratase: L3BBH23_20390.
3) Isocitrate <=> 2-Oxoglutarate. Isocitrate + NAD+ <=> 2-Oxoglutarate + CO2 + NADH + H+ (R00709, EC 1.1.1.41). Catalysed by isocitrate dehydrogenase (NAD+): L3BBH23_20370.

Pentose phosphate pathway, oxidative phase, glucose-6P => ribulose-5P (module M00006, complete in this genome)
1) beta-D-Glucose 6-phosphate <=> D-Glucono-1,5-lactone 6-phosphate. beta-D-Glucose 6-phosphate + NADP+ <=> D-Glucono-1,5-lactone 6-phosphate + NADPH + H+ (R02736, EC 1.1.1.363, 1.1.1.49). Catalysed by glucose-6-phosphate 1-dehydrogenase: zwf (L3BBH23_13620). Alternatively: beta-D-Glucose 6-phosphate + NAD+ <=> D-Glucono-1,5-lactone 6-phosphate + NADH + H+ (R10907, EC 1.1.1.363). Catalysed by glucose-6-phosphate 1-dehydrogenase: zwf.
2) D-Glucono-1,5-lactone 6-phosphate <=> 6-Phospho-D-gluconate. D-Glucono-1,5-lactone 6-phosphate + H2O <=> 6-Phospho-D-gluconate (R02035, EC 3.1.1.31). Catalysed by 6-phosphogluconolactonase: L3BBH23_13600.
3) 6-Phospho-D-gluconate <=> D-Ribulose 5-phosphate. 6-Phospho-D-gluconate + NADP+ <=> D-Ribulose 5-phosphate + CO2 + NADPH + H+ (R01528, EC 1.1.1.44). Catalysed by 6-phosphogluconate dehydrogenase: gndA (L3BBH23_01810), gnd (L3BBH23_13610). Alternatively: 6-Phospho-D-gluconate + NAD+ <=> D-Ribulose 5-phosphate + CO2 + NADH + H+ (R10221, EC 1.1.1.343). Catalysed by 6-phosphogluconate dehydrogenase: gndA, gnd.

Coenzyme A biosynthesis, pantothenate => CoA (module M00120, complete in this genome)
1) Pantothenate <=> D-4'-Phosphopantothenate. ATP + Pantothenate <=> ADP + D-4'-Phosphopantothenate (R03018, EC 2.7.1.33). Catalysed by type III pantothenate kinase: coaX (L3BBH23_21710).
2) D-4'-Phosphopantothenate <=> (R)-4'-Phosphopantothenoyl-L-cysteine. CTP + D-4'-Phosphopantothenate + L-Cysteine <=> CMP + Diphosphate + (R)-4'-Phosphopantothenoyl-L-cysteine (R04231, EC 6.3.2.5). Catalysed by phosphopantothenoylcysteine decarboxylase / phosphopantothenate---cysteine ligase: coaBC (L3BBH23_21700).
3) (R)-4'-Phosphopantothenoyl-L-cysteine <=> Pantetheine 4'-phosphate. (R)-4'-Phosphopantothenoyl-L-cysteine <=> Pantetheine 4'-phosphate + CO2 (R03269, EC 4.1.1.36). Catalysed by phosphopantothenoylcysteine decarboxylase / phosphopantothenate---cysteine ligase: coaBC.
4) Pantetheine 4'-phosphate <=> Dephospho-CoA. ATP + Pantetheine 4'-phosphate <=> Diphosphate + Dephospho-CoA (R03035, EC 2.7.7.3). Catalysed by pantetheine-phosphate adenylyltransferase: coaD (L3BBH23_16390).
5) Dephospho-CoA <=> CoA. ATP + Dephospho-CoA <=> ADP + CoA (R00130, EC 2.7.1.24). Catalysed by dephospho-CoA kinase: coaE (L3BBH23_16910).

Adenine ribonucleotide biosynthesis, IMP => ADP,ATP (module M00049, complete in this genome)
1) IMP <=> N6-(1,2-Dicarboxyethyl)-AMP. GTP + IMP + L-Aspartate <=> GDP + Orthophosphate + N6-(1,2-Dicarboxyethyl)-AMP (R01135, EC 6.3.4.4). Catalysed by adenylosuccinate synthase: purA (L3BBH23_14420).
2) N6-(1,2-Dicarboxyethyl)-AMP <=> AMP. N6-(1,2-Dicarboxyethyl)-AMP <=> Fumarate + AMP (R01083, EC 4.3.2.2). Catalysed by adenylosuccinate lyase: L3BBH23_14450.
3) AMP <=> ADP. ATP + AMP <=> 2 ADP (R00127, EC 2.7.4.3). Catalysed by adenylate kinase: adk (L3BBH23_03320).
4) ADP <=> ATP. ATP + NDP <=> ADP + Nucleoside triphosphate (R00331, EC 2.7.4.6). Catalysed by nucleoside-diphosphate kinase: L3BBH23_23740.

C1-unit interconversion, prokaryotes (module M00140, complete in this genome)
1) Tetrahydrofolate <=> 5,10-Methylenetetrahydrofolate. 5,10-Methylenetetrahydrofolate + Glycine + H2O <=> Tetrahydrofolate + L-Serine (R00945, EC 2.1.2.1). Catalysed by glycine hydroxymethyltransferase: glyA (L3BBH23_00690).
2) 5,10-Methylenetetrahydrofolate <=> 5,10-Methenyltetrahydrofolate. 5,10-Methylenetetrahydrofolate + NADP+ <=> 5,10-Methenyltetrahydrofolate + NADPH (R01220, EC 1.5.1.5). Catalysed by methylenetetrahydrofolate dehydrogenase (NADP+) / methenyltetrahydrofolate cyclohydrolase: folD (L3BBH23_02300).
